Pathway: Nitrogen cycle - Sphingobium sp. MI1205
KEGG pathway spmi01310
Organism: Sphingobium sp. MI1205 (Prokaryotes > Bacteria > Alphaproteobacteria > Sphingobium)
Projected from a reference pathway through KEGG orthologs, so not all of it need apply to this organism.
Class: Pathway map

Assimilatory nitrate reduction, nitrate => ammonia (module M00531, complete in this genome):
(1) Nitrate => Nitrite. Nitrite + Acceptor + H2O <=> Nitrate + Reduced acceptor (R00798, EC 1.7.99.-). Catalysed by assimilatory nitrate reductase catalytic subunit: K663_13535, K663_14060.
(2) Nitrite => Ammonia. Ammonia + 3 NAD+ + 2 H2O <=> Nitrite + 3 NADH + 3 H+ (R00787, EC 1.7.1.4). Catalysed by nitrite reductase [NAD(P)H] small subunit: K663_13540; nitrite reductase [NAD(P)H] large subunit: K663_13545. Alternatively: Ammonia + 3 NADP+ + 2 H2O <=> Nitrite + 3 NADPH + 3 H+ (R00789, EC 1.7.1.4). Catalysed by nitrite reductase [NAD(P)H] small subunit: K663_13540; nitrite reductase [NAD(P)H] large subunit: K663_13545.

Modules complete in this genome:
* Assimilatory nitrate reduction, nitrate => ammonia (M00531)
